AGORA2 Staphylococcus aureus subsp aureus H19: Thiamine metabolism
Organism: Staphylococcus aureus subsp aureus H19
9 reactions and 9 genes.

1. tRNA uracil 4-sulfurtransferase (THII)
   Adenylyl-[ThiS protein] + S-sulfanylcysteine-[IscS protein] + NADPH <=> AMP + HS-[IscS protein] + NADP+ + Thiocarboxy-[ThiS protein]  (cytosol)
   Genes: 585155.3.1947_21.peg

2. thiazole phosphate synthesis (THZPSN)
   ATP + L-cysteine + 1-deoxy-D-xylulose 5-phosphate + L-tyrosine => 4-Hydroxy-benzyl alcohol + 4-Methyl-5-(2-phosphoethyl)-thiazole + L-alanine + AMP + CO2 + H2O + H+ + Diphosphate  (cytosol)
   Genes: unknown genes and SAUG_RS16295 and unknown genes

3. thiamine-phosphate diphosphorylase (TMPPP), EC 2.5.1.3
   2-Methyl-4-amino-5-hydroxymethylpyrimidine diphosphate + 4-Methyl-5-(2-phosphoethyl)-thiazole + H+ => Diphosphate + Thiamin monophosphate  (cytosol)
   Genes: SAUG_RS19395

4. Thiamine-phosphate diphosphorylase (TMPPP_1)
   2-Methyl-4-amino-5-hydroxymethylpyrimidine diphosphate + 4-Methyl-5-[2-(phosphonooxy)ethyl]-1,3-thiazole-2-carboxylate + 2 H+ <=> CO2 + Diphosphate + Thiamin monophosphate  (cytosol)
   Genes: 585155.3.2708_5.peg

5. Thiamin Pyrophosphokinase (Ec 2.7.6.2) (TMDPK)
   ATP + Thiamin => AMP + H+ + Thiamine diphosphate  (cytosol)
   Genes: SAUG_RS14135

6. thiaminase (TMN), EC 3.5.99.2
   H2O + Thiamin => 4-Amino-5-hydroxymethyl-2-methylpyrimidine + 4-Methyl-5-(2-hydroxyethyl)-thiazole + H+  (cytosol)
   Genes: SAUG_RS19410

7. hydroxymethylpyrimidine kinase (ATP) (HMPK1), EC 2.7.1.49
   4-Amino-5-hydroxymethyl-2-methylpyrimidine + ATP => 4-Amino-2-methyl-5-phosphomethylpyrimidine + ADP + H+  (cytosol)
   Genes: SAUG_RS19405

8. phosphomethylpyrimidine kinase (PMPK), EC 2.7.4.7
   4-Amino-2-methyl-5-phosphomethylpyrimidine + ATP => 2-Methyl-4-amino-5-hydroxymethylpyrimidine diphosphate + ADP  (cytosol)
   Genes: 585155.3.2710_18.peg

9. hydroxyethylthiazole kinase (HETZK), EC 2.7.1.50
   4-Methyl-5-(2-hydroxyethyl)-thiazole + ATP => 4-Methyl-5-(2-phosphoethyl)-thiazole + ADP + H+  (cytosol)
   Genes: SAUG_RS19400

Genes: SAUG_RS19400, SAUG_RS19405, 585155.3.2710_18.peg, 585155.3.1947_21.peg, SAUG_RS16295, SAUG_RS14135, SAUG_RS19410, SAUG_RS19395, 585155.3.2708_5.peg